1262777.0 (lanl/friendlyNets): L-methionine biosynthesis I
Organism: Clostridium sp. CAG:167
3 reactions.
The model file names no subsystems; reactions are grouped by the subsystem or pathway that their identifiers have in BiGG, VMH, KEGG or MetaCyc, so a group may be only a fragment of its pathway.

reaction | equation | compartment | EC | gene rule | PMID
rxn42332_c0 | (2R)-2-azaniumyl-4-{[(2R)-2-azaniumyl-2-carboxylatoethyl]sulfanyl}butanoate -> Homocysteine + Dehydroalanine | cytosol | - | - | -
rxn41492_c0 | Dehydroalanine -> 2-iminiopropanoate | cytosol | - | - | -
rxn44493_c0 | H2O + 2-iminiopropanoate -> NH3 + Pyruvate | cytosol | - | - | -